A KEGG organism pathway
Organism: Capnocytophaga sp. FDAARGOS_737 (Prokaryotes > Bacteria > Bacteroidota > Capnocytophaga)
Genes are placed on KEGG's reference pathway by orthology. The organism may not use every step.
Only part of this genome's gene assignments is listed here.

Reactions
L-Glutamate <=> Ammonia + 2-Oxoglutarate. L-Glutamate + NADP+ + H2O <=> 2-Oxoglutarate + Ammonia + NADPH + H+ (R00248, EC 1.4.1.4). Catalysed by glutamate dehydrogenase (NADP+): FOC45_00515.
L-Glutamate => L-Glutamine. ATP + L-Glutamate + Ammonia <=> ADP + Orthophosphate + L-Glutamine (R00253, EC 6.3.1.2). Catalysed by glutamine synthetase: FOC45_11595.
L-Glutamine => Ammonia + L-Glutamate. L-Glutamine + H2O <=> L-Glutamate + Ammonia (R00256, EC 3.5.1.2, 6.3.5.5). Catalysed by glutaminase: FOC45_11410; carbamoyl-phosphate synthase large subunit: carB (FOC45_08030); carbamoyl-phosphate synthase small subunit: carA (FOC45_02200).
L-Glutamine => Carbamoyl phosphate. 2 ATP + L-Glutamine + HCO3- + H2O <=> 2 ADP + Orthophosphate + L-Glutamate + Carbamoyl phosphate (R00575, EC 6.3.5.5). Catalysed by carbamoyl-phosphate synthase large subunit: carB; carbamoyl-phosphate synthase small subunit: carA.
L-Glutamine => D-Glucosamine 6-phosphate. L-Glutamine + D-Fructose 6-phosphate <=> L-Glutamate + D-Glucosamine 6-phosphate (R00768, EC 2.6.1.16). Catalysed by glutamine---fructose-6-phosphate transaminase (isomerizing): glmS (FOC45_07935).
L-Glutamine => 5-Phosphoribosylamine. 5-Phosphoribosylamine + Diphosphate + L-Glutamate <=> L-Glutamine + 5-Phospho-alpha-D-ribose 1-diphosphate + H2O (R01072, EC 2.4.2.14). Catalysed by amidophosphoribosyltransferase: FOC45_10590.
(S)-1-Pyrroline-5-carboxylate <=> L-Glutamate. (S)-1-Pyrroline-5-carboxylate + NAD+ + 2 H2O <=> L-Glutamate + NADH + H+ (R00707, EC 1.2.1.88). Catalysed by 1-pyrroline-5-carboxylate dehydrogenase: pruA (FOC45_07855).
(S)-1-Pyrroline-5-carboxylate <=> L-Glutamate. (S)-1-Pyrroline-5-carboxylate + NADP+ + 2 H2O <=> L-Glutamate + NADPH + H+ (R00708, EC 1.2.1.88). Catalysed by 1-pyrroline-5-carboxylate dehydrogenase: pruA.
Pyruvate => L-Alanine. L-Alanine + NAD+ + H2O <=> Pyruvate + Ammonia + NADH + H+ (R00396, EC 1.4.1.1). Catalysed by alanine dehydrogenase: FOC45_05495.
L-Aspartate <=> Oxaloacetate. L-Aspartate + 2-Oxoglutarate <=> Oxaloacetate + L-Glutamate (R00355, EC 2.6.1.1). Catalysed by aspartate aminotransferase: FOC45_05275, FOC45_08255.
L-Aspartate => L-Asparagine. ATP + L-Aspartate + Ammonia <=> AMP + Diphosphate + L-Asparagine (R00483, EC 6.3.1.1). Catalysed by aspartate--ammonia ligase: FOC45_07370.
L-Asparagine => L-Aspartate. L-Asparagine + H2O <=> L-Aspartate + Ammonia (R00485, EC 3.5.1.1). Catalysed by L-asparaginase: ansB (FOC45_08340), FOC45_08730.
L-Aspartate => Fumarate. L-Aspartate <=> Fumarate + Ammonia (R00490, EC 4.3.1.1). Catalysed by aspartate ammonia-lyase: aspA (FOC45_11370).
L-Aspartate => N6-(1,2-Dicarboxyethyl)-AMP. GTP + IMP + L-Aspartate <=> GDP + Orthophosphate + N6-(1,2-Dicarboxyethyl)-AMP (R01135, EC 6.3.4.4). Catalysed by adenylosuccinate synthase: FOC45_08610.
N6-(1,2-Dicarboxyethyl)-AMP => Fumarate. N6-(1,2-Dicarboxyethyl)-AMP <=> Fumarate + AMP (R01083, EC 4.3.2.2). Catalysed by adenylosuccinate lyase: purB (FOC45_09810).
L-Aspartate => N-Carbamoyl-L-aspartate. Carbamoyl phosphate + L-Aspartate <=> Orthophosphate + N-Carbamoyl-L-aspartate (R01397, EC 2.1.3.2). Catalysed by aspartate carbamoyltransferase catalytic subunit: FOC45_02310.

Name of this pathway: Alanine, aspartate and glutamate metabolism - Capnocytophaga sp. FDAARGOS_737
KEGG pathway capf00250
Class: Metabolism > Amino acid metabolism
